One subsystem of ecModel_batch (SysBioChalmers/EnzymeConstrained_humanModels), a genome-scale metabolic model of Homo sapiens: 3089 reactions and 315 genes (part 6 of 13).

1210. HMR_6314
   histidine [mitochondria] + ornithine [cytosol] + H+ [inner mitochondria] => H+ [mitochondria] + histidine [cytosol] + ornithine [mitochondria]
   Genes: SLC25A15

1211. HMR_6313
   H+ [cytosol] + histidine [cytosol] + ornithine [mitochondria] => H+ [mitochondria] + histidine [mitochondria] + ornithine [cytosol]
   Genes: SLC25A15

1212. HMR_6317
   citrulline [mitochondria] + ornithine [cytosol] + H+ [inner mitochondria] => citrulline [cytosol] + H+ [mitochondria] + ornithine [mitochondria]
   Genes: SLC25A15

1213. HMR_6318
   citrulline [cytosol] + H+ [cytosol] + ornithine [mitochondria] => citrulline [mitochondria] + H+ [mitochondria] + ornithine [cytosol]
   Genes: SLC25A15

1214. HMR_6327
   citrulline [mitochondria] + H+ [inner mitochondria] => citrulline [cytosol] + H+ [mitochondria]
   Genes: SLC25A15

1215. Citrulline Mitochondrial Transport via Proton Antiport (reversible), EC 3.2.1.14
   citrulline [cytosol] => citrulline [mitochondria]
   Genes: SLC25A15

1216. Citrulline Mitochondrial Transport via Proton Antiport, EC 3.2.1.14
   citrulline [mitochondria] => citrulline [cytosol]
   Genes: SLC25A15

1217. HMR_5105
   H+ [cytosol] + ornithine [mitochondria] => H+ [mitochondria] + ornithine [cytosol]
   Genes: SLC25A15

1218. HMR_8731
   sarcosine [cytosol] => sarcosine [mitochondria]

1219. (reversible)
   sarcosine [mitochondria] => sarcosine [cytosol]

1220. Transport of Glycine   via Proton Symport, Reversible, Lysosomal, EC 2.7.1.31
   glycine [lysosome] + H+ [lysosome] => glycine [cytosol] + H+ [cytosol]
   Genes: SLC36A1

1221. HMR_6525
   chloride [extracellular] + HCO3- [cytosol] => chloride [cytosol] + HCO3- [extracellular]
   Genes: CELSR3 or SLC26A4 or SLC4A2

1222. (reversible)
   HCO3- [extracellular] + S-glutathionyl-ethacrynic acid [extracellular] + sulfotaurolithocholate [cytosol] => HCO3- [cytosol] + S-glutathionyl-ethacrynic acid [cytosol] + sulfotaurolithocholate [extracellular]
   Genes: SLCO1A2 and SLCO1B3

1223. HMR_1878
   HCO3- [cytosol] + taurocholate [extracellular] => HCO3- [extracellular] + taurocholate [cytosol]
   Genes: SLCO4A1

1224. (reversible)
   HCO3- [extracellular] + S-glutathionyl-ethacrynic acid [extracellular] + triiodothyronine [cytosol] => HCO3- [cytosol] + S-glutathionyl-ethacrynic acid [cytosol] + triiodothyronine [extracellular]
   Genes: SLCO1A2 and SLCO1B3

1225. HMR_1914
   HCO3- [cytosol] + sulfate [extracellular] => HCO3- [extracellular] + sulfate [cytosol]
   Genes: SLC26A2 or SLC26A11

1226. (reversible)
   estrone 3-sulfate [cytosol] + HCO3- [extracellular] + S-glutathionyl-2-4-dinitrobenzene [extracellular] => estrone 3-sulfate [extracellular] + HCO3- [cytosol] + S-glutathionyl-2-4-dinitrobenzene [cytosol]
   Genes: SLCO1B1

1227. HMR_6129
   estrone 3-sulfate [extracellular] + HCO3- [cytosol] => estrone 3-sulfate [cytosol] + HCO3- [extracellular]
   Genes: SLCO4A1 or SLCO2B1

1228. HMR 7944
   estrone 3-sulfate [cytosol] => estrone 3-sulfate [endoplasmic reticulum]

1229. (reversible)
   estrone 3-sulfate [endoplasmic reticulum] => estrone 3-sulfate [cytosol]

1230. (reversible)
   bilirubin-bisglucuronoside [cytosol] + HCO3- [extracellular] + S-glutathionyl-ethacrynic acid [extracellular] => bilirubin-bisglucuronoside [extracellular] + HCO3- [cytosol] + S-glutathionyl-ethacrynic acid [cytosol]
   Genes: SLCO1B1

1231. HMR_6138
   bilirubin-bisglucuronoside [extracellular] + HCO3- [cytosol] + S-glutathionyl-ethacrynic acid [cytosol] => bilirubin-bisglucuronoside [cytosol] + HCO3- [extracellular] + S-glutathionyl-ethacrynic acid [extracellular]
   Genes: SLCO1B1

1232. Bilirubin Beta-Diglucuronide Transport Mdr
   ATP [cytosol] + bilirubin-bisglucuronoside [cytosol] + H2O [cytosol] => ADP [cytosol] + bilirubin-bisglucuronoside [extracellular] + H+ [cytosol] + Pi [cytosol]
   Genes: ABCC1

1233. Glucuronidated Compound Transport
   bilirubin-bisglucuronoside [cytosol] => bilirubin-bisglucuronoside [endoplasmic reticulum]

1234. HMR_1895
   ATP [endoplasmic reticulum] + bilirubin-bisglucuronoside [endoplasmic reticulum] + H2O [endoplasmic reticulum] => ADP [endoplasmic reticulum] + bilirubin-bisglucuronoside [extracellular] + Pi [endoplasmic reticulum]
   Genes: ABCC1

1235. Glucuronidated Compound Transport (reversible)
   bilirubin-bisglucuronoside [endoplasmic reticulum] => bilirubin-bisglucuronoside [cytosol]

1236. (reversible)
   glutathionyl-leukotriene C4 [extracellular] + HCO3- [extracellular] + prostaglandin E1 [cytosol] => glutathionyl-leukotriene C4 [cytosol] + HCO3- [cytosol] + prostaglandin E1 [extracellular]
   Genes: SLCO1B1

1237. HMR_5443
   ATP [cytosol] + glutathionyl-leukotriene C4 [cytosol] + H2O [cytosol] => ADP [cytosol] + glutathionyl-leukotriene C4 [extracellular] + Pi [cytosol]
   Genes: ABCC5

1238. HMR_6190
   glutathionyl-leukotriene C4 [cytosol] + HCO3- [cytosol] + prostaglandin E1 [extracellular] => glutathionyl-leukotriene C4 [extracellular] + HCO3- [extracellular] + prostaglandin E1 [cytosol]
   Genes: SLCO1B1

1239. 12-Dehydrocholic acid transport via bicarbonate countertransport (reversible)
   HCO3- [extracellular] + 12-Dehydrocholic acid; 12-Oxodeoxycholic acid; 12oxo-3alpha,7alpha-Dihydroxy-5beta-cholan-24-oic acid [cytosol] => HCO3- [cytosol] + 12-Dehydrocholic acid; 12-Oxodeoxycholic acid; 12oxo-3alpha,7alpha-Dihydroxy-5beta-cholan-24-oic acid [extracellular]
   Genes: SLC51A

1240. 12-Dehydrocholic acid transport via bicarbonate countertransport
   HCO3- [cytosol] + 12-Dehydrocholic acid; 12-Oxodeoxycholic acid; 12oxo-3alpha,7alpha-Dihydroxy-5beta-cholan-24-oic acid [extracellular] => HCO3- [extracellular] + 12-Dehydrocholic acid; 12-Oxodeoxycholic acid; 12oxo-3alpha,7alpha-Dihydroxy-5beta-cholan-24-oic acid [cytosol]
   Genes: SLC51A

1241. 12-Dehydrocholic acid ABC bile acid transporter
   ATP [cytosol] + H2O [cytosol] + 12-Dehydrocholic acid; 12-Oxodeoxycholic acid; 12oxo-3alpha,7alpha-Dihydroxy-5beta-cholan-24-oic acid [cytosol] => ADP [cytosol] + H+ [cytosol] + Pi [cytosol] + 12-Dehydrocholic acid; 12-Oxodeoxycholic acid; 12oxo-3alpha,7alpha-Dihydroxy-5beta-cholan-24-oic acid [extracellular]
   Genes: ABCC4

1242. 3-Dehydrochenodeoxycholic acid transport via bicarbonate countertransport (reversible)
   HCO3- [extracellular] + 3-Dehydrochenodeoxychollyc acid; 7oxo-3alpha-hydroxy-5beta-cholan-24-oic acid [cytosol] => HCO3- [cytosol] + 3-Dehydrochenodeoxychollyc acid; 7oxo-3alpha-hydroxy-5beta-cholan-24-oic acid [extracellular]
   Genes: SLC51A

1243. 3-Dehydrochenodeoxycholic acid transport via bicarbonate countertransport
   HCO3- [cytosol] + 3-Dehydrochenodeoxychollyc acid; 7oxo-3alpha-hydroxy-5beta-cholan-24-oic acid [extracellular] => HCO3- [extracellular] + 3-Dehydrochenodeoxychollyc acid; 7oxo-3alpha-hydroxy-5beta-cholan-24-oic acid [cytosol]
   Genes: SLC51A

1244. 3-Dehydrochenodeoxycholic acid ABC bile acid transporter
   ATP [cytosol] + H2O [cytosol] + 3-Dehydrochenodeoxychollyc acid; 7oxo-3alpha-hydroxy-5beta-cholan-24-oic acid [cytosol] => ADP [cytosol] + H+ [cytosol] + Pi [cytosol] + 3-Dehydrochenodeoxychollyc acid; 7oxo-3alpha-hydroxy-5beta-cholan-24-oic acid [extracellular]
   Genes: ABCC4

1245. 3-Dehydrocholic acid  transport via bicarbonate countertransport (reversible)
   HCO3- [extracellular] + 3-Dehydrocholic acid; 3oxo-7alpha,12alpha-Dihydroxy-5beta-cholan-24-oic acid [cytosol] => HCO3- [cytosol] + 3-Dehydrocholic acid; 3oxo-7alpha,12alpha-Dihydroxy-5beta-cholan-24-oic acid [extracellular]
   Genes: SLC51A

1246. 3-Dehydrocholic acid  transport via bicarbonate countertransport
   HCO3- [cytosol] + 3-Dehydrocholic acid; 3oxo-7alpha,12alpha-Dihydroxy-5beta-cholan-24-oic acid [extracellular] => HCO3- [extracellular] + 3-Dehydrocholic acid; 3oxo-7alpha,12alpha-Dihydroxy-5beta-cholan-24-oic acid [cytosol]
   Genes: SLC51A

1247. 3-Dehydrocholic acid  ABC bile acid transporter
   ATP [cytosol] + H2O [cytosol] + 3-Dehydrocholic acid; 3oxo-7alpha,12alpha-Dihydroxy-5beta-cholan-24-oic acid [cytosol] => ADP [cytosol] + H+ [cytosol] + Pi [cytosol] + 3-Dehydrocholic acid; 3oxo-7alpha,12alpha-Dihydroxy-5beta-cholan-24-oic acid [extracellular]
   Genes: ABCC4

1248. 3-dehydro-deoxycholic acid transport via bicarbonate countertransport (reversible)
   HCO3- [extracellular] + 3-dehydro-Deoxycholate [cytosol] => HCO3- [cytosol] + 3-dehydro-Deoxycholate [extracellular]
   Genes: SLC51A

1249. 3-dehydro-deoxycholic acid transport via bicarbonate countertransport
   HCO3- [cytosol] + 3-dehydro-Deoxycholate [extracellular] => HCO3- [extracellular] + 3-dehydro-Deoxycholate [cytosol]
   Genes: SLC51A

1250. 3-dehydro-lithocholic acid transport via bicarbonate countertransport (reversible)
   HCO3- [extracellular] + 3-dehydro-Lithocholate [cytosol] => HCO3- [cytosol] + 3-dehydro-Lithocholate [extracellular]
   Genes: SLC51A

1251. 3-dehydro-lithocholic acid transport via bicarbonate countertransport
   HCO3- [cytosol] + 3-dehydro-Lithocholate [extracellular] => HCO3- [extracellular] + 3-dehydro-Lithocholate [cytosol]
   Genes: SLC51A

1252. 7-Dehydrochenodeoxycholic acid transport via bicarbonate countertransport (reversible)
   HCO3- [extracellular] + 7-Dehydrochenodeoxycholic acid; 7oxo-3alpha-hydroxy-5beta-cholan-24-oic acid [cytosol] => HCO3- [cytosol] + 7-Dehydrochenodeoxycholic acid; 7oxo-3alpha-hydroxy-5beta-cholan-24-oic acid [extracellular]
   Genes: SLC51A

1253. 7-Dehydrochenodeoxycholic acid transport via bicarbonate countertransport
   HCO3- [cytosol] + 7-Dehydrochenodeoxycholic acid; 7oxo-3alpha-hydroxy-5beta-cholan-24-oic acid [extracellular] => HCO3- [extracellular] + 7-Dehydrochenodeoxycholic acid; 7oxo-3alpha-hydroxy-5beta-cholan-24-oic acid [cytosol]
   Genes: SLC51A

1254. 7-Dehydrochenodeoxycholic acid ABC bile acid transporter
   ATP [cytosol] + H2O [cytosol] + 7-Dehydrochenodeoxycholic acid; 7oxo-3alpha-hydroxy-5beta-cholan-24-oic acid [cytosol] => ADP [cytosol] + H+ [cytosol] + Pi [cytosol] + 7-Dehydrochenodeoxycholic acid; 7oxo-3alpha-hydroxy-5beta-cholan-24-oic acid [extracellular]
   Genes: ABCC4

1255. 7-Dehydrocholic acid transport via bicarbonate countertransport (reversible)
   HCO3- [extracellular] + 7-Dehydrocholic acid; 7-Oxodeoxycholic acid; 7oxo-3alpha,12alpha-Dihydroxy-5beta-cholan-24-oic acid [cytosol] => HCO3- [cytosol] + 7-Dehydrocholic acid; 7-Oxodeoxycholic acid; 7oxo-3alpha,12alpha-Dihydroxy-5beta-cholan-24-oic acid [extracellular]
   Genes: SLC51A

1256. 7-Dehydrocholic acid transport via bicarbonate countertransport
   HCO3- [cytosol] + 7-Dehydrocholic acid; 7-Oxodeoxycholic acid; 7oxo-3alpha,12alpha-Dihydroxy-5beta-cholan-24-oic acid [extracellular] => HCO3- [extracellular] + 7-Dehydrocholic acid; 7-Oxodeoxycholic acid; 7oxo-3alpha,12alpha-Dihydroxy-5beta-cholan-24-oic acid [cytosol]
   Genes: SLC51A

1257. 7-Dehydrocholic acid ABC bile acid transporter
   ATP [cytosol] + H2O [cytosol] + 7-Dehydrocholic acid; 7-Oxodeoxycholic acid; 7oxo-3alpha,12alpha-Dihydroxy-5beta-cholan-24-oic acid [cytosol] => ADP [cytosol] + H+ [cytosol] + Pi [cytosol] + 7-Dehydrocholic acid; 7-Oxodeoxycholic acid; 7oxo-3alpha,12alpha-Dihydroxy-5beta-cholan-24-oic acid [extracellular]
   Genes: ABCC4

1258. Cholic acid 3-sulfate transport via bicarbonate countertransport (reversible)
   HCO3- [extracellular] + Cholic acid 3-sulfate [cytosol] => HCO3- [cytosol] + Cholic acid 3-sulfate [extracellular]
   Genes: SLCO1B3

1259. Cholic acid 3-sulfate transport via bicarbonate countertransport
   HCO3- [cytosol] + Cholic acid 3-sulfate [extracellular] => HCO3- [extracellular] + Cholic acid 3-sulfate [cytosol]
   Genes: SLCO1B3

1260. Cholic acid 3-sulfate ABC bile acid transporter
   ATP [cytosol] + H2O [cytosol] + Cholic acid 3-sulfate [cytosol] => ADP [cytosol] + H+ [cytosol] + Pi [cytosol] + Cholic acid 3-sulfate [extracellular]
   Genes: ABCC4

1261. Coprostanol transport via bicarbonate countertransport (reversible)
   HCO3- [extracellular] + Coprostanol [cytosol] => HCO3- [cytosol] + Coprostanol [extracellular]
   Genes: SLC51A

1262. Coprostanol transport via bicarbonate countertransport
   HCO3- [cytosol] + Coprostanol [extracellular] => HCO3- [extracellular] + Coprostanol [cytosol]
   Genes: SLC51A

1263. Coprostanol ABC bile acid transporter
   ATP [cytosol] + H2O [cytosol] + Coprostanol [cytosol] => ADP [cytosol] + H+ [cytosol] + Pi [cytosol] + Coprostanol [extracellular]
   Genes: ABCC4

1264. Deoxycholic acid 3-sulfate transport via bicarbonate countertransport (reversible)
   HCO3- [extracellular] + Deoxycholic acid 3-sulfate [cytosol] => HCO3- [cytosol] + Deoxycholic acid 3-sulfate [extracellular]
   Genes: SLCO1B3

1265. Deoxycholic acid 3-sulfate transport via bicarbonate countertransport
   HCO3- [cytosol] + Deoxycholic acid 3-sulfate [extracellular] => HCO3- [extracellular] + Deoxycholic acid 3-sulfate [cytosol]
   Genes: SLCO1B3

1266. Deoxycholic acid 3-sulfate ABC bile acid transporter
   ATP [cytosol] + H2O [cytosol] + Deoxycholic acid 3-sulfate [cytosol] => ADP [cytosol] + H+ [cytosol] + Pi [cytosol] + Deoxycholic acid 3-sulfate [extracellular]
   Genes: ABCC4

1267. Glycocholic acid 3-sulfate transport via bicarbonate countertransport (reversible)
   HCO3- [extracellular] + Glycocholic acid 3-sulfate [cytosol] => HCO3- [cytosol] + Glycocholic acid 3-sulfate [extracellular]
   Genes: SLCO1B3

1268. Glycocholic acid 3-sulfate transport via bicarbonate countertransport
   HCO3- [cytosol] + Glycocholic acid 3-sulfate [extracellular] => HCO3- [extracellular] + Glycocholic acid 3-sulfate [cytosol]
   Genes: SLCO1B3

1269. Glycocholic acid 3-sulfate ABC bile acid transporter
   ATP [cytosol] + H2O [cytosol] + Glycocholic acid 3-sulfate [cytosol] => ADP [cytosol] + H+ [cytosol] + Pi [cytosol] + Glycocholic acid 3-sulfate [extracellular]
   Genes: ABCC4

1270. Glycochenodeoxycholic acid 3-sulfate via bicarbonate countertransport (reversible)
   HCO3- [extracellular] + Glycochenodeoxycholic acid 3-sulfate [cytosol] => HCO3- [cytosol] + Glycochenodeoxycholic acid 3-sulfate [extracellular]
   Genes: SLCO1B3

1271. Glycochenodeoxycholic acid 3-sulfate via bicarbonate countertransport
   HCO3- [cytosol] + Glycochenodeoxycholic acid 3-sulfate [extracellular] => HCO3- [extracellular] + Glycochenodeoxycholic acid 3-sulfate [cytosol]
   Genes: SLCO1B3

1272. Glycochenodeoxycholic acid 3-sulfate ABC bile acid transporter
   ATP [cytosol] + H2O [cytosol] + Glycochenodeoxycholic acid 3-sulfate [cytosol] => ADP [cytosol] + H+ [cytosol] + Pi [cytosol] + Glycochenodeoxycholic acid 3-sulfate [extracellular]
   Genes: ABCC4

1273. Glycodeoxycholic acid 3-sulfate via bicarbonate countertransport (reversible)
   HCO3- [extracellular] + Glycodeoxycholic acid 3-sulfate [cytosol] => HCO3- [cytosol] + Glycodeoxycholic acid 3-sulfate [extracellular]
   Genes: SLCO1B3

1274. Glycodeoxycholic acid 3-sulfate via bicarbonate countertransport
   HCO3- [cytosol] + Glycodeoxycholic acid 3-sulfate [extracellular] => HCO3- [extracellular] + Glycodeoxycholic acid 3-sulfate [cytosol]
   Genes: SLCO1B3

1275. Glycodeoxycholic acid 3-sulfate ABC bile acid transporter
   ATP [cytosol] + H2O [cytosol] + Glycodeoxycholic acid 3-sulfate [cytosol] => ADP [cytosol] + H+ [cytosol] + Pi [cytosol] + Glycodeoxycholic acid 3-sulfate [extracellular]
   Genes: ABCC4

1276. Glycoursodeoxycholic acid 3-sulfate via bicarbonate countertransport (reversible)
   HCO3- [extracellular] + Glycoursodeoxycholic acid 3-sulfate [cytosol] => HCO3- [cytosol] + Glycoursodeoxycholic acid 3-sulfate [extracellular]
   Genes: SLCO1B3

1277. Glycoursodeoxycholic acid 3-sulfate via bicarbonate countertransport
   HCO3- [cytosol] + Glycoursodeoxycholic acid 3-sulfate [extracellular] => HCO3- [extracellular] + Glycoursodeoxycholic acid 3-sulfate [cytosol]
   Genes: SLCO1B3

1278. Glycoursodeoxycholic acid 3-sulfate ABC bile acid transporter
   ATP [cytosol] + H2O [cytosol] + Glycoursodeoxycholic acid 3-sulfate [cytosol] => ADP [cytosol] + H+ [cytosol] + Pi [cytosol] + Glycoursodeoxycholic acid 3-sulfate [extracellular]
   Genes: ABCC4

1279. hyocholic acid transport via bicarbonate countertransport (reversible)
   HCO3- [extracellular] + Hyocholic acid; gamma-Muricholate [cytosol] => HCO3- [cytosol] + Hyocholic acid; gamma-Muricholate [extracellular]
   Genes: SLC51A

1280. hyocholic acid transport via bicarbonate countertransport
   HCO3- [cytosol] + Hyocholic acid; gamma-Muricholate [extracellular] => HCO3- [extracellular] + Hyocholic acid; gamma-Muricholate [cytosol]
   Genes: SLC51A

1281. Isochenodeoxycholic acid transport via bicarbonate countertransport (reversible)
   HCO3- [extracellular] + Isochenodeoxycholic acid; 3beta,7alpha-Dihydroxy-5beta-cholanic acid [cytosol] => HCO3- [cytosol] + Isochenodeoxycholic acid; 3beta,7alpha-Dihydroxy-5beta-cholanic acid [extracellular]
   Genes: SLC51A

1282. Isochenodeoxycholic acid transport via bicarbonate countertransport
   HCO3- [cytosol] + Isochenodeoxycholic acid; 3beta,7alpha-Dihydroxy-5beta-cholanic acid [extracellular] => HCO3- [extracellular] + Isochenodeoxycholic acid; 3beta,7alpha-Dihydroxy-5beta-cholanic acid [cytosol]
   Genes: SLC51A

1283. Isochenodeoxycholic acid ABC bile acid transporter
   ATP [cytosol] + H2O [cytosol] + Isochenodeoxycholic acid; 3beta,7alpha-Dihydroxy-5beta-cholanic acid [cytosol] => ADP [cytosol] + H+ [cytosol] + Pi [cytosol] + Isochenodeoxycholic acid; 3beta,7alpha-Dihydroxy-5beta-cholanic acid [extracellular]
   Genes: ABCC4

1284. Isocholic acid transport via bicarbonate countertransport (reversible)
   HCO3- [extracellular] + Isochenodeoxycholic acid; 3beta,7alpha,12alpha-Trihydroxy-5beta-cholanic acid [cytosol] => HCO3- [cytosol] + Isochenodeoxycholic acid; 3beta,7alpha,12alpha-Trihydroxy-5beta-cholanic acid [extracellular]
   Genes: SLC51A

1285. Isocholic acid transport via bicarbonate countertransport
   HCO3- [cytosol] + Isochenodeoxycholic acid; 3beta,7alpha,12alpha-Trihydroxy-5beta-cholanic acid [extracellular] => HCO3- [extracellular] + Isochenodeoxycholic acid; 3beta,7alpha,12alpha-Trihydroxy-5beta-cholanic acid [cytosol]
   Genes: SLC51A

1286. Isocholic acid ABC bile acid transporter
   ATP [cytosol] + H2O [cytosol] + Isochenodeoxycholic acid; 3beta,7alpha,12alpha-Trihydroxy-5beta-cholanic acid [cytosol] => ADP [cytosol] + H+ [cytosol] + Pi [cytosol] + Isochenodeoxycholic acid; 3beta,7alpha,12alpha-Trihydroxy-5beta-cholanic acid [extracellular]
   Genes: ABCC4

1287. Lithocholic acid 3-sulfate transport via bicarbonate countertransport (reversible)
   HCO3- [extracellular] + Lithocholic acid 3-sulfate [cytosol] => HCO3- [cytosol] + Lithocholic acid 3-sulfate [extracellular]
   Genes: SLCO1B3

1288. Lithocholic acid 3-sulfate transport via bicarbonate countertransport
   HCO3- [cytosol] + Lithocholic acid 3-sulfate [extracellular] => HCO3- [extracellular] + Lithocholic acid 3-sulfate [cytosol]
   Genes: SLCO1B3

1289. Lithocholic acid 3-sulfate ABC bile acid transporter
   ATP [cytosol] + H2O [cytosol] + Lithocholic acid 3-sulfate [cytosol] => ADP [cytosol] + H+ [cytosol] + Pi [cytosol] + Lithocholic acid 3-sulfate [extracellular]
   Genes: ABCC4

1290. Taurocholic acid 3-sulfate transport via bicarbonate countertransport (reversible)
   HCO3- [extracellular] + Taurocholic acid 3-sulfate [cytosol] => HCO3- [cytosol] + Taurocholic acid 3-sulfate [extracellular]
   Genes: SLCO1B3

1291. HMR_4946
   2 HCO3- [cytosol] + sulfate [extracellular] => 2 HCO3- [extracellular] + sulfate [cytosol]
   Genes: SLC26A2 or SLC26A11

1292. Taurochenodeoxycholic acid 3-sulfate transport via bicarbonate countertransport (reversible)
   HCO3- [extracellular] + Taurochenodeoxycholic acid 3-sulfate [cytosol] => HCO3- [cytosol] + Taurochenodeoxycholic acid 3-sulfate [extracellular]
   Genes: SLCO1B3

1293. HMR_5432
   HCO3- [cytosol] + Na+ [cytosol] => HCO3- [extracellular] + Na+ [extracellular]
   Genes: SLC4A7

1294. Taurodeoxycholic acid 3-sulfate transport via bicarbonate countertransport (reversible)
   HCO3- [extracellular] + Taurodeoxycholic acid 3-sulfate [cytosol] => HCO3- [cytosol] + Taurodeoxycholic acid 3-sulfate [extracellular]
   Genes: SLCO1B3

1295. HMR_5448
   HCO3- [cytosol] + 2 Na+ [cytosol] => HCO3- [extracellular] + 2 Na+ [extracellular]
   Genes: SLC4A5

1296. taurohyocholic acid transport via bicarbonate countertransport (reversible)
   HCO3- [extracellular] + Taurohyocholic acid; N-(3alpha,6alpha,7alpha-Trihydroxy-5beta-cholan-24-oyl)taurine [cytosol] => HCO3- [cytosol] + Taurohyocholic acid; N-(3alpha,6alpha,7alpha-Trihydroxy-5beta-cholan-24-oyl)taurine [extracellular]
   Genes: SLC51A

1297. HMR_6091
   HCO3- [cytosol] + S-glutathionyl-ethacrynic acid [cytosol] + sulfotaurolithocholate [extracellular] => HCO3- [extracellular] + S-glutathionyl-ethacrynic acid [extracellular] + sulfotaurolithocholate [cytosol]
   Genes: SLCO1A2 and SLCO1B3

1298. Tauroursodeoxycholic acid 3-sulfate transport via bicarbonate countertransport (reversible)
   HCO3- [extracellular] + Tauroursodeoxycholic acid 3-sulfate [cytosol] => HCO3- [cytosol] + Tauroursodeoxycholic acid 3-sulfate [extracellular]
   Genes: SLCO1B3

1299. HMR_6096
   HCO3- [cytosol] + thyroxine [extracellular] => HCO3- [extracellular] + thyroxine [cytosol]
   Genes: SLCO4A1

1300. Ursocholic acid transport via bicarbonate countertransport (reversible)
   HCO3- [extracellular] + Ursocholic acid; 3alpha,7beta,12alpha-Trihydroxy-5beta-cholan-24-oic acid; 3alpha,7beta,12alpha-Trihydroxy-5beta-cholanic acid; 7beta-Hydroxyisocholic acid; 7-Epicholic acid [cytosol] => HCO3- [cytosol] + Ursocholic acid; 3alpha,7beta,12alpha-Trihydroxy-5beta-cholan-24-oic acid; 3alpha,7beta,12alpha-Trihydroxy-5beta-cholanic acid; 7beta-Hydroxyisocholic acid; 7-Epicholic acid [extracellular]
   Genes: SLC51A

1301. HMR_6098
   HCO3- [cytosol] + triiodothyronine [extracellular] => HCO3- [extracellular] + triiodothyronine [cytosol]
   Genes: SLCO4A1

1302. Ursodeoxycholic acid 3-sulfate transport via bicarbonate countertransport (reversible)
   HCO3- [extracellular] + Ursodeoxycholic acid 3-sulfate [cytosol] => HCO3- [cytosol] + Ursodeoxycholic acid 3-sulfate [extracellular]
   Genes: SLCO1B3

1303. HMR_6101
   HCO3- [cytosol] + prostaglandin E2 [extracellular] => HCO3- [extracellular] + prostaglandin E2 [cytosol]
   Genes: SLCO4A1

1304. Ursodeoxycholic acid transport via bicarbonate countertransport (reversible)
   HCO3- [extracellular] + ursodeoxycholate [cytosol] => HCO3- [cytosol] + ursodeoxycholate [extracellular]
   Genes: SLC51A

1305. HMR_6116
   HCO3- [cytosol] + S-glutathionyl-ethacrynic acid [cytosol] + triiodothyronine [extracellular] => HCO3- [extracellular] + S-glutathionyl-ethacrynic acid [extracellular] + triiodothyronine [cytosol]
   Genes: SLCO1A2 and SLCO1B3

1306. HMR_6131
   estrone 3-sulfate [extracellular] + HCO3- [cytosol] + S-glutathionyl-2-4-dinitrobenzene [cytosol] => estrone 3-sulfate [cytosol] + HCO3- [extracellular] + S-glutathionyl-2-4-dinitrobenzene [extracellular]
   Genes: SLCO1B1

1307. HMR_6532
   2 chloride [extracellular] + HCO3- [cytosol] => 2 chloride [cytosol] + HCO3- [extracellular]
   Genes: SLC4A10 or SLC26A6

1308. HMR_6534
   chloride [extracellular] + 2 HCO3- [cytosol] => chloride [cytosol] + 2 HCO3- [extracellular]
   Genes: SLC26A2

1309. HMR_7651
   estradiol-17beta 3-glucuronide [extracellular] + HCO3- [cytosol] => estradiol-17beta 3-glucuronide [cytosol] + HCO3- [extracellular]
   Genes: SLCO4A1

1310. HMR_7650
   ATP [cytosol] + estradiol-17beta 3-glucuronide [cytosol] + H2O [cytosol] => ADP [cytosol] + estradiol-17beta 3-glucuronide [extracellular] + Pi [cytosol]
   Genes: ABCC4

1311. HMR_7649
   estradiol-17beta 3-glucuronide [cytosol] => estradiol-17beta 3-glucuronide [endoplasmic reticulum]
   Genes: SLCO4A1

1312. (reversible)
   estradiol-17beta 3-glucuronide [endoplasmic reticulum] => estradiol-17beta 3-glucuronide [cytosol]
   Genes: SLCO4A1

1313. 17-Beta-D-Glucuronide Transport (ATP-Dependent)
   ATP [cytosol] + estradiol-17beta 3-glucuronide [cytosol] + H2O [cytosol] => ADP [cytosol] + estradiol-17beta 3-glucuronide [extracellular] + H+ [cytosol] + Pi [cytosol]
   Genes: ABCC4

1314. HMR_7902
   2 HCO3- [cytosol] + oxalate [extracellular] => 2 HCO3- [extracellular] + oxalate [cytosol]
   Genes: SLC26A2

1315. HMR_6531
   2 chloride [extracellular] + oxalate [cytosol] => 2 chloride [cytosol] + oxalate [extracellular]
   Genes: SLC26A6

1316. HMR_8736
   oxalate [cytosol] + 2 sulfate [extracellular] => oxalate [extracellular] + 2 sulfate [cytosol]
   Genes: SLC26A6

1317. HMR_6530
   chloride [extracellular] + 2 sulfate [cytosol] => chloride [cytosol] + 2 sulfate [extracellular]
   Genes: SLC26A6

1318. HMR_9590
   2 H+ [extracellular] + sulfate [extracellular] => 2 H+ [cytosol] + sulfate [cytosol]
   Genes: SLC26A2

1319. (reversible)
   succinate [mitochondria] + sulfate [cytosol] => succinate [cytosol] + sulfate [mitochondria]
   Genes: SLC25A10

1320. HMR_4863
   succinate [cytosol] + sulfate [mitochondria] => succinate [mitochondria] + sulfate [cytosol]
   Genes: SLC25A10

1321. HMR_4854
   fumarate [cytosol] + succinate [mitochondria] => fumarate [mitochondria] + succinate [cytosol]
   Genes: SLC25A10

1322. HMR_3971
   fumarate [mitochondria] + Pi [cytosol] => fumarate [cytosol] + Pi [mitochondria]
   Genes: SLC25A10

1323. HMR_4855
   fumarate [cytosol] + malate [mitochondria] => fumarate [mitochondria] + malate [cytosol]
   Genes: SLC25A11

1324. (reversible)
   fumarate [mitochondria] + succinate [cytosol] => fumarate [cytosol] + succinate [mitochondria]
   Genes: SLC25A10

1325. HMR_6521
   fumarate [cytosol] + thiosulfate [mitochondria] => fumarate [mitochondria] + thiosulfate [cytosol]
   Genes: SLC25A10

1326. (reversible)
   fumarate [mitochondria] + malate [cytosol] => fumarate [cytosol] + malate [mitochondria]
   Genes: SLC25A11

1327. HMR_8741
   fumarate [cytosol] + sulfite [mitochondria] => fumarate [mitochondria] + sulfite [cytosol]
   Genes: SLC25A10

1328. (reversible)
   fumarate [mitochondria] + thiosulfate [cytosol] => fumarate [cytosol] + thiosulfate [mitochondria]
   Genes: SLC25A10

1329. HMR_8742
   fumarate [cytosol] + sulfate [mitochondria] => fumarate [mitochondria] + sulfate [cytosol]
   Genes: SLC25A10

1330. (reversible)
   fumarate [mitochondria] + sulfite [cytosol] => fumarate [cytosol] + sulfite [mitochondria]
   Genes: SLC25A10

1331. (reversible)
   fumarate [cytosol] + Pi [mitochondria] => fumarate [mitochondria] + Pi [cytosol]
   Genes: SLC25A10

1332. (reversible)
   fumarate [mitochondria] + sulfate [cytosol] => fumarate [cytosol] + sulfate [mitochondria]
   Genes: SLC25A10

1333. HMR_4867
   malate [cytosol] + sulfate [mitochondria] => malate [mitochondria] + sulfate [cytosol]
   Genes: SLC25A10

1334. HMR_4865
   malate [mitochondria] + Pi [cytosol] => malate [cytosol] + Pi [mitochondria]
   Genes: SLC25A10

1335. HMR_4868
   malate [cytosol] + sulfite [mitochondria] => malate [mitochondria] + sulfite [cytosol]
   Genes: SLC25A10

1336. HMR_6291
   H+ [cytosol] + isocitrate [cytosol] + malate [mitochondria] => H+ [mitochondria] + isocitrate [mitochondria] + malate [cytosol]
   Genes: SLC25A1

1337. HMR_6297
   isocitrate [mitochondria] + PEP [cytosol] => isocitrate [cytosol] + PEP [mitochondria]
   Genes: SLC25A1

1338. HMR_6292
   H+ [cytosol] + isocitrate [cytosol] + oxalate [mitochondria] => H+ [mitochondria] + isocitrate [mitochondria] + oxalate [cytosol]
   Genes: SLC25A1

1339. Mitochondrial Carrier (Mc) Tcdb:2.A.29.7.2
   isocitrate [mitochondria] + malate [cytosol] => isocitrate [cytosol] + malate [mitochondria]
   Genes: SLC25A1

1340. HMR_6986
   isocitrate [cytosol] => isocitrate [peroxisome]

1341. (reversible)
   isocitrate [peroxisome] => isocitrate [cytosol]

1342. (reversible)
   citrate [mitochondria] + isocitrate [cytosol] => citrate [cytosol] + isocitrate [mitochondria]
   Genes: SLC25A1

1343. HMR_6287
   citrate [cytosol] + H+ [cytosol] + succinate [mitochondria] => citrate [mitochondria] + H+ [mitochondria] + succinate [cytosol]
   Genes: SLC25A1

1344. HMR_4971
   citrate [mitochondria] + PEP [cytosol] => citrate [cytosol] + PEP [mitochondria]
   Genes: SLC25A1

1345. HMR_6288
   citrate [cytosol] + H+ [cytosol] + oxalate [mitochondria] => citrate [mitochondria] + H+ [mitochondria] + oxalate [cytosol]
   Genes: SLC25A1

1346. Mitochondrial Carrier (Mc) Tcdb:2.A.29.7.2
   citrate [mitochondria] + oxalate [cytosol] => citrate [cytosol] + oxalate [mitochondria]
   Genes: SLC25A1

1347. Citrate Transport, Mitochondrial, EC 4.2.1.56
   citrate [cytosol] + malate [mitochondria] => citrate [mitochondria] + malate [cytosol]
   Genes: SLC25A1

1348. Citrate Transport, Mitochondrial (reversible), EC 4.2.1.56
   citrate [mitochondria] + malate [cytosol] => citrate [cytosol] + malate [mitochondria]
   Genes: SLC25A1

1349. Mitochondrial Carrier (Mc) Tcdb:2.A.29.7.2
   citrate [cytosol] + succinate [mitochondria] => citrate [mitochondria] + succinate [cytosol]
   Genes: SLC25A1

1350. Mitochondrial Carrier (Mc) Tcdb:2.A.29.7.2 (reversible)
   citrate [mitochondria] + succinate [cytosol] => citrate [cytosol] + succinate [mitochondria]
   Genes: SLC25A1

1351. (reversible)
   citrate [cytosol] + PEP [mitochondria] => citrate [mitochondria] + PEP [cytosol]
   Genes: SLC25A1

1352. (reversible)
   cis-aconitate [mitochondria] + citrate [cytosol] => cis-aconitate [cytosol] + citrate [mitochondria]
   Genes: SLC25A1

1353. HMR_6294
   cis-aconitate [cytosol] + H+ [cytosol] + succinate [mitochondria] => cis-aconitate [mitochondria] + H+ [mitochondria] + succinate [cytosol]
   Genes: SLC25A1

1354. Mitochondrial Carrier (Mc) Tcdb:2.A.29.7.2
   cis-aconitate [mitochondria] + succinate [cytosol] => cis-aconitate [cytosol] + succinate [mitochondria]
   Genes: SLC25A1

1355. HMR_6295
   cis-aconitate [cytosol] + H+ [cytosol] + malate [mitochondria] => cis-aconitate [mitochondria] + H+ [mitochondria] + malate [cytosol]
   Genes: SLC25A1

1356. Mitochondrial Carrier (Mc) Tcdb:2.A.29.7.2
   cis-aconitate [mitochondria] + malate [cytosol] => cis-aconitate [cytosol] + malate [mitochondria]
   Genes: SLC25A1

1357. HMR_6296
   cis-aconitate [cytosol] + H+ [cytosol] + oxalate [mitochondria] => cis-aconitate [mitochondria] + H+ [mitochondria] + oxalate [cytosol]
   Genes: SLC25A1

1358. Mitochondrial Carrier (Mc) Tcdb:2.A.29.7.2
   cis-aconitate [mitochondria] + oxalate [cytosol] => cis-aconitate [cytosol] + oxalate [mitochondria]
   Genes: SLC25A1

1359. (reversible)
   cis-aconitate [cytosol] + PEP [mitochondria] => cis-aconitate [mitochondria] + PEP [cytosol]
   Genes: SLC25A1

1360. (reversible)
   cis-aconitate [mitochondria] + isocitrate [cytosol] => cis-aconitate [cytosol] + isocitrate [mitochondria]
   Genes: SLC25A1

1361. Mitochondrial Carrier (Mc) Tcdb:2.A.29.7.2 (reversible)
   AKG [mitochondria] + cis-aconitate [cytosol] => AKG [cytosol] + cis-aconitate [mitochondria]
   Genes: SLC25A1

1362. Mitochondrial Carrier (Mc) Tcdb:2.A.29.7.2 (reversible)
   cis-aconitate [cytosol] + succinate [mitochondria] => cis-aconitate [mitochondria] + succinate [cytosol]
   Genes: SLC25A1

1363. HMR_4864
   succinate [cytosol] + sulfite [mitochondria] => succinate [mitochondria] + sulfite [cytosol]
   Genes: SLC25A10

1364. HMR_4862
   Pi [cytosol] + succinate [mitochondria] => Pi [mitochondria] + succinate [cytosol]
   Genes: SLC25A10

1365. Mitochondrial Carrier (Mc) Tcdb:2.A.29.7.2
   isocitrate [mitochondria] + succinate [cytosol] => isocitrate [cytosol] + succinate [mitochondria]
   Genes: SLC25A1

1366. (reversible)
   isocitrate [cytosol] + PEP [mitochondria] => isocitrate [mitochondria] + PEP [cytosol]
   Genes: SLC25A1

1367. Mitochondrial Carrier (Mc) Tcdb:2.A.29.7.2
   isocitrate [mitochondria] + oxalate [cytosol] => isocitrate [cytosol] + oxalate [mitochondria]
   Genes: SLC25A1

1368. Mitochondrial Carrier (Mc) Tcdb:2.A.29.7.2 (reversible)
   isocitrate [cytosol] + malate [mitochondria] => isocitrate [mitochondria] + malate [cytosol]
   Genes: SLC25A1

1369. HMR_6522
   malate [cytosol] + thiosulfate [mitochondria] => malate [mitochondria] + thiosulfate [cytosol]
   Genes: SLC25A10

1370. (reversible)
   malate [mitochondria] + sulfate [cytosol] => malate [cytosol] + sulfate [mitochondria]
   Genes: SLC25A10

1371. (reversible)
   malate [cytosol] + Pi [mitochondria] => malate [mitochondria] + Pi [cytosol]
   Genes: SLC25A10

1372. (reversible)
   malate [mitochondria] + sulfite [cytosol] => malate [cytosol] + sulfite [mitochondria]
   Genes: SLC25A10

1373. HMR_4872
   malonate [cytosol] + sulfite [mitochondria] => malonate [mitochondria] + sulfite [cytosol]
   Genes: SLC25A10

1374. HMR_4870
   malonate [mitochondria] + Pi [cytosol] => malonate [cytosol] + Pi [mitochondria]
   Genes: SLC25A10

1375. HMR_4871
   malonate [cytosol] + sulfate [mitochondria] => malonate [mitochondria] + sulfate [cytosol]
   Genes: SLC25A10

1376. (reversible)
   malonate [mitochondria] + sulfate [cytosol] => malonate [cytosol] + sulfate [mitochondria]
   Genes: SLC25A10

1377. (reversible)
   malonate [cytosol] + Pi [mitochondria] => malonate [mitochondria] + Pi [cytosol]
   Genes: SLC25A10

1378. (reversible)
   malonate [mitochondria] + sulfite [cytosol] => malonate [cytosol] + sulfite [mitochondria]
   Genes: SLC25A10

1379. (reversible)
   succinate [mitochondria] + sulfite [cytosol] => succinate [cytosol] + sulfite [mitochondria]
   Genes: SLC25A10

1380. (reversible)
   Pi [mitochondria] + succinate [cytosol] => Pi [cytosol] + succinate [mitochondria]
   Genes: SLC25A10

1381. Mitochondrial Carrier (Mc) Tcdb:2.A.29.7.2 (reversible)
   isocitrate [cytosol] + succinate [mitochondria] => isocitrate [mitochondria] + succinate [cytosol]
   Genes: SLC25A1

1382. (No1)
   2 ferricytochrome C [mitochondria] + H2O [cytosol] + sulfite [cytosol] + 9.8853e-06 prot_P51687 [extracellular] => 2 ferrocytochrome C [mitochondria] + 2 H+ [cytosol] + sulfate [cytosol]
   Genes: SUOX

1383. (reversible)
   malate [mitochondria] + thiosulfate [cytosol] => malate [cytosol] + thiosulfate [mitochondria]
   Genes: SLC25A10

1384. Mitochondrial Carrier (Mc) Tcdb:2.A.29.7.2 (reversible)
   cis-aconitate [cytosol] + malate [mitochondria] => cis-aconitate [mitochondria] + malate [cytosol]
   Genes: SLC25A1

1385. Mitochondrial Carrier (Mc) Tcdb:2.A.29.7.2 (reversible)
   isocitrate [cytosol] + oxalate [mitochondria] => isocitrate [mitochondria] + oxalate [cytosol]
   Genes: SLC25A1

1386. (reversible)
   oxalate [cytosol] + Pi [mitochondria] => oxalate [mitochondria] + Pi [cytosol]
   Genes: SLC25A10

1387. HMR_6331
   oxalate [mitochondria] + Pi [cytosol] => oxalate [cytosol] + Pi [mitochondria]
   Genes: SLC25A10

1388. Mitochondrial Carrier (Mc) Tcdb:2.A.29.7.2 (reversible)
   citrate [cytosol] + oxalate [mitochondria] => citrate [mitochondria] + oxalate [cytosol]
   Genes: SLC25A1

1389. Mitochondrial Carrier (Mc) Tcdb:2.A.29.7.2 (reversible)
   cis-aconitate [cytosol] + oxalate [mitochondria] => cis-aconitate [mitochondria] + oxalate [cytosol]
   Genes: SLC25A1

1390. Mitochondrial Carrier (Mc) Tcdb:2.A.29.7.2 (reversible)
   AKG [mitochondria] + citrate [cytosol] => AKG [cytosol] + citrate [mitochondria]
   Genes: SLC25A1

1391. HMR_8076
   2 HCO3- [cytosol] + Na+ [cytosol] => 2 HCO3- [extracellular] + Na+ [extracellular]
   Genes: SLC4A7 or SLC4A5

1392. HMR_8077
   3 HCO3- [cytosol] + Na+ [cytosol] => 3 HCO3- [extracellular] + Na+ [extracellular]
   Genes: SLC4A7 or SLC4A5

1393. HMR_8847
   dehydroepiandrosterone sulfate [extracellular] + HCO3- [cytosol] => dehydroepiandrosterone sulfate [cytosol] + HCO3- [extracellular]
   Genes: SLCO2B1

1394. HMR_7951
   dehydroepiandrosterone sulfate [cytosol] => dehydroepiandrosterone sulfate [endoplasmic reticulum]

1395. (reversible)
   dehydroepiandrosterone sulfate [endoplasmic reticulum] => dehydroepiandrosterone sulfate [cytosol]

1396. Transport by OATP1B Carriers into Extracellular Space, EC 3.6.3.44
   coproporphyrin III [extracellular] + HCO3- [cytosol] => coproporphyrin III [cytosol] + HCO3- [extracellular]
   Genes: SLCO2B1

1397. Transport by Atb Binding Cassette Transporter ABCc2 into Extracellular Space
   ATP [cytosol] + coproporphyrin III [cytosol] + H2O [cytosol] => ADP [cytosol] + coproporphyrin III [extracellular] + H+ [cytosol] + Pi [cytosol]
   Genes: ABCB6

1398. Taurocholic acid 3-sulfate transport via bicarbonate countertransport
   HCO3- [cytosol] + Taurocholic acid 3-sulfate [extracellular] => HCO3- [extracellular] + Taurocholic acid 3-sulfate [cytosol]
   Genes: SLCO1B3

1399. Taurocholic acid 3-sulfate ABC bile acid transporter
   ATP [cytosol] + H2O [cytosol] + Taurocholic acid 3-sulfate [cytosol] => ADP [cytosol] + H+ [cytosol] + Pi [cytosol] + Taurocholic acid 3-sulfate [extracellular]
   Genes: ABCC4

1400. Taurochenodeoxycholic acid 3-sulfate transport via bicarbonate countertransport
   HCO3- [cytosol] + Taurochenodeoxycholic acid 3-sulfate [extracellular] => HCO3- [extracellular] + Taurochenodeoxycholic acid 3-sulfate [cytosol]
   Genes: SLCO1B3

1401. Taurochenodeoxycholic acid 3-sulfate ABC bile acid transporter
   ATP [cytosol] + H2O [cytosol] + Taurochenodeoxycholic acid 3-sulfate [cytosol] => ADP [cytosol] + H+ [cytosol] + Pi [cytosol] + Taurochenodeoxycholic acid 3-sulfate [extracellular]
   Genes: ABCC4

Subsystem: Transport reactions